Biotin metabolism - Vibrio cholerae O27 10432-62
KEGG pathway vcz00780
Organism: Vibrio cholerae O27 10432-62 (Prokaryotes > Bacteria > other Gammaproteobacteria > Vibrio)
The steps and any description are KEGG's general ones. This genome's genes are matched to them by orthology.
Class: Metabolism > Metabolism of cofactors and vitamins

Biotin (vitamin H or vitamin B7) is the essential cofactor of biotin-dependent carboxylases, such as pyruvate carboxylase and acetyl-CoA carboxylase. Mammals cannot synthesize biotin, while in bacteria, fungi, and plants it is synthesized from pimelate thioester through different pathways. In E. coli and many organisms, pimelate thioester is derived from malonyl-ACP. The pathway starts with the methylation to malonyl-ACP methyl ester, followed by the fatty acid chain elongation cycle to form pimeloyl-ACP methyl ester, which is then demethylated to form pimeloyl-ACP. Pimeloyl-ACP is converted to biotin through the final four steps in the biotin bicyclic ring assembly, which are conserved among biotin-producing organisms. In B. subtilis, biotin is derived from pimeloyl-ACP formed by oxidative cleavage of long-chain acyl-ACPs. Some bacteria synthesize biotin from pimeloyl-CoA derived from pimelate. Biotin is covalently attached to biotin-dependent carboxylase by biotin protein ligase, also known as holocarboxylase synthase in mammals, to form an active holocarboxylase. After degradation of the biotinylated carboxylase into biocytin, it is further degraded by biotinidase to release free biotin, which is recycled in holocarboxylase synthesis. Biotin is catabolized by beta-oxidation of the valeric acid side chain or oxidation of sulfur in the heterocyclic ring.

## Pimeloyl-ACP biosynthesis, BioC-BioH pathway, malonyl-ACP => pimeloyl-ACP (module M00572, partly present)
1) Malonyl-[acyl-carrier protein] => Malonyl-[acp] methyl ester. S-Adenosyl-L-methionine + Malonyl-[acyl-carrier protein] <=> S-Adenosyl-L-homocysteine + Malonyl-[acp] methyl ester (R09543, EC 2.1.1.197). Catalysed by malonyl-CoA O-methyltransferase: bioC (VAB027_1795).
2) Malonyl-[acp] methyl ester => 3-Ketoglutaryl-[acp] methyl ester. Malonyl-[acp] methyl ester + Malonyl-[acyl-carrier protein] <=> 3-Ketoglutaryl-[acp] methyl ester + CO2 + Acyl-carrier protein (R10115, EC 2.3.1.179, 2.3.1.41). Catalysed by 3-oxoacyl-[acyl-carrier-protein] synthase I: VAB027_2743; 3-oxoacyl-[acyl-carrier-protein] synthase II: fabF (VAB027_2656).
3) 3-Ketoglutaryl-[acp] methyl ester => 3-Hydroxyglutaryl-[acp] methyl ester. 3-Ketoglutaryl-[acp] methyl ester + NADPH + H+ <=> 3-Hydroxyglutaryl-[acp] methyl ester + NADP+ (R10116, EC 1.1.1.100). Catalysed by 3-oxoacyl-[acyl-carrier protein] reductase: fabG (VAB027_2658).
4) 3-Hydroxyglutaryl-[acp] methyl ester => Enoylglutaryl-[acp] methyl ester. 3-Hydroxyglutaryl-[acp] methyl ester <=> Enoylglutaryl-[acp] methyl ester + H2O (R10117, EC 4.2.1.59). Catalysed by 3-hydroxyacyl-[acyl-carrier-protein] dehydratase: fabZ (VAB027_2890).
5) Enoylglutaryl-[acp] methyl ester => Glutaryl-[acp] methyl ester. Reaction R10118. No gene is listed for this step.
6) Glutaryl-[acp] methyl ester => 3-Ketopimeloyl-[acp] methyl ester. Glutaryl-[acp] methyl ester + Malonyl-[acyl-carrier protein] <=> 3-Ketopimeloyl-[acp] methyl ester + CO2 + Acyl-carrier protein (R10119, EC 2.3.1.179, 2.3.1.41). Catalysed by 3-oxoacyl-[acyl-carrier-protein] synthase I: VAB027_2743; 3-oxoacyl-[acyl-carrier-protein] synthase II: fabF.
7) 3-Ketopimeloyl-[acp] methyl ester => 3-Hydroxypimeloyl-[acp] methyl ester. 3-Ketopimeloyl-[acp] methyl ester + NADPH + H+ <=> 3-Hydroxypimeloyl-[acp] methyl ester + NADP+ (R10120, EC 1.1.1.100). Catalysed by 3-oxoacyl-[acyl-carrier protein] reductase: fabG.
8) 3-Hydroxypimeloyl-[acp] methyl ester => Enoylpimeloyl-[acp] methyl ester. 3-Hydroxypimeloyl-[acp] methyl ester <=> Enoylpimeloyl-[acp] methyl ester + H2O (R10121, EC 4.2.1.59). Catalysed by 3-hydroxyacyl-[acyl-carrier-protein] dehydratase: fabZ.
9) Enoylpimeloyl-[acp] methyl ester => Pimeloyl-[acyl-carrier protein] methyl ester. Reaction R10122. No gene is listed for this step.
10) Pimeloyl-[acyl-carrier protein] methyl ester => Pimeloyl-[acyl-carrier protein]. Pimeloyl-[acyl-carrier protein] methyl ester + H2O <=> Pimeloyl-[acyl-carrier protein] + Methanol (R09725, EC 3.1.1.85). Catalysed by pimeloyl-[acyl-carrier protein] methyl ester esterase: bioH (VAB027_175).

## Biotin biosynthesis, pimeloyl-ACP/CoA => biotin (module M00123, partly present)
1) Pimeloyl-[acyl-carrier protein] => 8-Amino-7-oxononanoate. Pimeloyl-[acyl-carrier protein] + L-Alanine <=> 8-Amino-7-oxononanoate + Acyl-carrier protein + CO2 (R10124, EC 2.3.1.47). Catalysed by 8-amino-7-oxononanoate synthase: bioF (VAB027_1794).
2) New starting compound: Pimeloyl-CoA => 8-Amino-7-oxononanoate. Pimeloyl-CoA + L-Alanine <=> 8-Amino-7-oxononanoate + CoA + CO2 (R03210, EC 2.3.1.47). Catalysed by 8-amino-7-oxononanoate synthase: bioF.
3) 8-Amino-7-oxononanoate => 7,8-Diaminononanoate. Reaction R03231. No gene is listed for this step.
4) 7,8-Diaminononanoate => Dethiobiotin. ATP + 7,8-Diaminononanoate + CO2 <=> ADP + Orthophosphate + Dethiobiotin (R03182, EC 6.3.3.3). Catalysed by dethiobiotin synthetase: bioD (VAB027_1796).
5) Dethiobiotin => Biotin. Dethiobiotin + Sulfur donor + 2 S-Adenosyl-L-methionine + 2 e- + 2 H+ <=> Biotin + 2 L-Methionine + 2 5'-Deoxyadenosine (R01078, EC 2.8.1.6). Catalysed by biotin synthase: bioB (VAB027_1793).

## Further reactions
8-Amino-7-(carboxyamino)nonanoate => Dethiobiotin. 8-Amino-7-(carboxyamino)nonanoate + ATP <=> Dethiobiotin + ADP + Orthophosphate (R12934, EC 6.3.3.3). Catalysed by dethiobiotin synthetase: bioD.
Biotin => Biotinyl-5'-AMP. ATP + Biotin <=> Diphosphate + Biotinyl-5'-AMP (R01074, EC 6.3.4.15). Catalysed by BirA family transcriptional regulator, biotin operon repressor / biotin---[acetyl-CoA-carboxylase] ligase: VAB027_3527.
Biotinyl-5'-AMP => Holo-[carboxylase]. Biotinyl-5'-AMP + Apo-[carboxylase] <=> AMP + Holo-[carboxylase] (R05145, EC 6.3.4.15). Catalysed by BirA family transcriptional regulator, biotin operon repressor / biotin---[acetyl-CoA-carboxylase] ligase: VAB027_3527.
